Lipopolysaccharide biosynthesis - Acidovorax sp. JMULE5
KEGG pathway aciv00540
Organism: Acidovorax sp. JMULE5 (Prokaryotes > Bacteria > Betaproteobacteria > Acidovorax)
Projected from a reference pathway through KEGG orthologs, so not all of it need apply to this organism.
Only part of this genome's gene assignments is listed here.
Class: Metabolism > Glycan biosynthesis and metabolism

Lipopolysaccharide (LPS) is the major component of the outer membrane of Gram-negative bacteria consisting of three domains: a hydrophobic anchor called lipid A, a non-repeating core oligosaccharide (OS) and a repetitive glycan polymer called O-antigen or O-polysaccharide (O-PS). The enzymes for the biosynthesis of lipid A are well conserved among Gram-negative bacterial species. The core OS connecting lipid A with O-antigen is divided into inner and outer parts. Five core types, K-12 and R1-R4, are identified in Escherichia coli, with the common inner part composed of Kdo (ketodeoxyoctulosonic acid) and Hep (heptose) residues and the outer part made of various sugar residues. O-antigen is the most variable part used for serotyping of pathogenic Escherichia coli, where about 170 types are known. All three domains are involved in toxicity, pathogenicity, antimicrobial resistance and other activities.

Reactions
UDP-3-O-(3-hydroxytetradecanoyl)-D-glucosamine => UDP-2,3-bis(3-hydroxytetradecanoyl)glucosamine. UDP-3-O-(3-hydroxytetradecanoyl)-D-glucosamine + (3R)-3-Hydroxytetradecanoyl-[acyl-carrier protein] <=> UDP-2,3-bis(3-hydroxytetradecanoyl)glucosamine + Acyl-carrier protein (R04550, EC 2.3.1.191). Catalysed by UDP-3-O-[3-hydroxymyristoyl] glucosamine N-acyltransferase: lpxD (EXV95_07765).
1-Dephospho-KDO2-lipid A => 1-PEtN-KDO2-lipid A. Phosphatidylethanolamine + 1-Dephospho-KDO2-lipid A <=> Diacylglycerol + 1-PEtN-KDO2-lipid A (R12202, EC 2.7.8.43). Catalysed by lipid A ethanolaminephosphotransferase: EXV95_00055.
KDO2-lipid A => KDO2-lipid A 1-(2-aminoethyl diphosphate). Phosphatidylethanolamine + KDO2-lipid A <=> Diacylglycerol + KDO2-lipid A 1-(2-aminoethyl diphosphate) (R11555, EC 2.7.8.43). Catalysed by lipid A ethanolaminephosphotransferase: EXV95_00055.
KDO2-lipid A 1-(2-aminoethyl diphosphate) => KDO2-lipid A 1,4'-bis(2-aminoethyl diphosphate). Phosphatidylethanolamine + KDO2-lipid A 1-(2-aminoethyl diphosphate) <=> Diacylglycerol + KDO2-lipid A 1,4'-bis(2-aminoethyl diphosphate) (R11557, EC 2.7.8.43). Catalysed by lipid A ethanolaminephosphotransferase: EXV95_00055.
